Amino sugar and nucleotide sugar metabolism in Mycobacterium kansasii
Subsystem of 1768.0 (lanl/friendlyNets), a genome-scale metabolic model of Mycobacterium kansasii. It holds 9 reactions and 6 genes.
The model file names no subsystems; reactions are grouped by the subsystem or pathway that their identifiers have in BiGG, VMH, KEGG or MetaCyc, so a group may be only a fragment of its pathway.

- CDP-glucose => CDP-4-dehydro-6-deoxy-D-glucose + H2O in the cytosol. CDPglucose 4,6-hydro-lyase (EC 4.2.1.45), encoded by WP_023373454.1.
- N-Acetyl-D-glucosamine 6-phosphate + H2O <=> Acetate + D-Glucosamine phosphate in the cytosol. N-Acetyl-D-glucosamine-6-phosphate amidohydrolase (EC 3.5.1.25), encoded by WP_023371320.1.
- D-Glucosamine1-phosphate <=> D-Glucosamine phosphate in the cytosol. D-Glucosamine 1-phosphate 1,6-phosphomutase (EC 5.4.2.10), encoded by WP_023371105.1.
- NADP + UDP-MurNAc <=> UDP-N-acetylglucosamine enolpyruvate + NADPH + H+ in the cytosol. UDP-N-acetylmuramate:NADP+ oxidoreductase (EC 1.1.1.158, 1.3.1.98), encoded by WP_023370403.1.
- D-Glucosamine1-phosphate + Acetyl-CoA => N-Acetyl-D-glucosamine1-phosphate + CoA + H+ in the cytosol. Acetyl-CoA:D-glucosamine-1-phosphate N-acetyltransferase (EC 2.3.1.157), encoded by WP_023367090.1 and WP_023367090.1.
- UTP + N-Acetyl-D-glucosamine1-phosphate => PPi + UDP-N-acetylglucosamine in the cytosol. UTP:N-acetyl-alpha-D-glucosamine-1-phosphate uridylyltransferase (EC 2.7.7.23), encoded by WP_023367090.1 and WP_023367090.1.
- UDP-N-acetylglucosamine + Phosphoenolpyruvate => Phosphate + UDP-N-acetylglucosamine enolpyruvate in the cytosol. Phosphoenolpyruvate:UDP-N-acetyl-D-glucosamine 1-carboxyvinyl-transferase (EC 2.5.1.7), encoded by WP_023366221.1.
- UDP-N-acetylglucosamine => UDP-N-acetyl-D-galactosamine in the cytosol. UDP-N-acetyl-D-glucosamine 4-epimerase (EC 5.1.3.2, 5.1.3.7), no gene assigned.
- UDP-N-acetylglucosamine => UDP-N-acetyl-D-mannosamine in the cytosol. UDP-N-acetyl-D-glucosamine 2-epimerase (EC 5.1.3.14), no gene assigned.